Folate biosynthesis in Photobacterium damselae
Subsystem of 38293.0 (lanl/friendlyNets), a genome-scale metabolic model of Photobacterium damselae. It holds 16 reactions and 13 genes.
The model file names no subsystems; reactions are grouped by the subsystem or pathway that their identifiers have in BiGG, VMH, KEGG or MetaCyc, so a group may be only a fragment of its pathway.

- Dihydrobiopterin + NADH + H+ <=> Tetrahydrobiopterin + NAD in the cytosol. 5,6,7,8-tetrahydrobiopterin:NAD+ oxidoreductase (EC 1.5.1.34, 1.6.99.7), encoded by WP_154139912.1.
- NADPH + H+ + Dihydrobiopterin <=> NADP + Tetrahydrobiopterin in the cytosol. 5,6,7,8-tetrahydrobiopterin:NADP+ oxidoreductase (EC 1.5.1.34), encoded by WP_154139912.1.
- L-Glutamine + Chorismate <=> L-Glutamate + ADC in the cytosol. chorismate:L-glutamine aminotransferase (EC 2.6.1.85), encoded by WP_154140201.1 or WP_154139619.1.
- ATP + L-Glutamate + Dihydropteroate => ADP + Phosphate + H+ + Dihydrofolate in the cytosol. 7,8-dihydropteroate:L-glutamate ligase (ADP-forming) (EC 6.3.2.12, 6.3.2.17), encoded by WP_154140319.1 and WP_154140319.1.
- ATP + L-Glutamate + Tetrahydrofolate => THF-L-glutamate + ADP + Phosphate + H+ in the cytosol. Tetrahydrofolate:L-glutamate gamma-ligase (ADP-forming) (EC 6.3.2.17), encoded by WP_154140319.1.
- ADC => Pyruvate + H+ + ABEE in the cytosol. 4-amino-4-deoxychorismate pyruvate-lyase (EC 4.1.3.38), encoded by WP_065172614.1.
- ABEE + 2-Amino-4-hydroxy-6-hydroxymethyl-7-8-dihydropteridinediphosphate => PPi + H+ + Dihydropteroate in the cytosol. 2-amino-4-hydroxy-6-hydroxymethyl-7,8-dihydropteridine-diphosphate:4-aminobenzoate 2-amino-4-hydroxydihydropteridine-6-methenyltransferase (EC 2.5.1.15), encoded by WP_154139810.1 or WP_044176828.1 or WP_036763212.1.
- ABEE + 6-hydroxymethyl dihydropterin <=> H2O + Dihydropteroate in the cytosol. 2-amino-4-hydroxy-6-hydroxymethyl-7,8-dihydropteridine:4-aminobenzoate 2-amino-4-hydroxydihydropteridine-6-methenyltransferase (EC 2.5.1.15), encoded by WP_154139810.1 or WP_044176828.1 or WP_036763212.1.
- H2O + GTP => Formamidopyrimidine nucleoside triphosphate in the cytosol. GTP 8,9-hydrolase (EC 3.5.4.16), encoded by WP_005299068.1.
- Formamidopyrimidine nucleoside triphosphate + H2O <=> 2,5-Diaminopyrimidine nucleoside triphosphate + Formate + H+ in the cytosol. formamidopyrimidine nucleoside triphosphate amidohydrolase (EC 3.5.4.16), encoded by WP_005299068.1.
- 2,5-Diaminopyrimidine nucleoside triphosphate <=> 2,5-Diamino-6-(5'-triphosphoryl-3',4'-trihydroxy-2'-oxopentyl)- amino-4-oxopyrimidine in the cytosol. 2,5-Diaminopyrimidine nucleoside triphosphate mutase (EC 3.5.4.16), encoded by WP_005299068.1.
- 2,5-Diamino-6-(5'-triphosphoryl-3',4'-trihydroxy-2'-oxopentyl)- amino-4-oxopyrimidine => 7,8-Dihydroneopterin 3'-triphosphate + H2O in the cytosol. 2-Amino-4-hydroxy-6-(erythro-1,2,3-trihydroxypropyl) dihydropteridine triphosphate hydrolase (EC 3.5.4.16), encoded by WP_005299068.1 or WP_068967968.1.
- 3 H2O + 7,8-Dihydroneopterin 3'-triphosphate => 3 Phosphate + 3 H+ + Dihydroneopterin in the cytosol. 2-Amino-4-hydroxy-6-(erythro-1,2,3-trihydroxypropyl) dihydropteridine triphosphate phosphohydrolase (alkaline optimum) (EC 3.1.3.1), encoded by WP_154140586.1.
- Dihydroneopterin <=> Glycolaldehyde + 6-hydroxymethyl dihydropterin in the cytosol. 2-amino-4-hydroxy-6-(D-erythro-1,2,3-trihydroxypropyl)-7,8-dihydropteridine glycolaldehyde-lyase (EC 4.1.2.25), encoded by WP_171027388.1.
- ATP + 6-hydroxymethyl dihydropterin => AMP + H+ + 2-Amino-4-hydroxy-6-hydroxymethyl-7-8-dihydropteridinediphosphate in the cytosol. ATP:2-amino-4-hydroxy-6-hydroxymethyl-7,8-dihydropteridine 6'-pyrophosphotransferase (EC 2.7.6.3), encoded by WP_044176828.1 or WP_036763212.1.
- Base Q + 2 NADP <=> 7-Cyano-7-deazaguanine + 2 NADPH + 3 H+ in the cytosol. 7-aminomethyl-7-carbaguanine:NADP+ oxidoreductase (EC 1.7.1.13), encoded by WP_005297900.1.

Genes: WP_154139810.1, WP_044176828.1, WP_036763212.1, WP_171027388.1, WP_005299068.1, WP_068967968.1, WP_154140586.1, WP_154139912.1, WP_065172614.1, WP_154140201.1, WP_154139619.1, WP_154140319.1, WP_005297900.1